One subsystem of PlantCoreMetabolism v2.0.0 (corihart/Thesis_code), a genome-scale metabolic model of an organism or community that the file does not name: 3 reactions.

reaction | equation | compartment | EC | gene rule | PMID
ALANINE-AMINOTRANSFERASE-RXN:Alanine aminotransferase | L-ALPHA-ALANINE + 2-KETOGLUTARATE <-> Pyruvate + L-Glutamate | mitochondrion | 2.6.1.2 | - | -
ALANINE-AMINOTRANSFERASE-RXN:Alanine aminotransferase | L-ALPHA-ALANINE + 2-KETOGLUTARATE <-> Pyruvate + L-Glutamate | peroxisome | 2.6.1.2 | - | -
ALANINE-AMINOTRANSFERASE-RXN:Alanine aminotransferase | L-ALPHA-ALANINE + 2-KETOGLUTARATE <-> Pyruvate + L-Glutamate | cytoplasm | 2.6.1.2 | - | -

Subsystem: alaninebiosynthesisII